Beta-alanine metabolism in Escherichia coli 536
Subsystem of AGORA2 Escherichia coli 536, a genome-scale metabolic model of Escherichia coli 536, version 2.01. It holds 8 reactions and 18 genes.

- 4-Aminobutanal + Water + Nicotinamide adenine dinucleotide -> 4-Aminobutanoate + 2 proton + Nicotinamide adenine dinucleotide - reduced in the cytosol. Aminobutyraldehyde Dehydrogenase (EC 1.2.1.-, 1.2.1.19, 1.2.1.3), encoded by (WP_000153502.1 or WP_000115979.1 or WP_071819018.1 or WP_001075696.1) or ECP_RS07365 or (ECP_RS17980 or WP_000799959.1 or WP_001289157.1) or ECP_RS07230.
- 4-Aminobutanal + Water + Nicotinamide adenine dinucleotide phosphate <-> 4-Aminobutanoate + 2 proton + Nicotinamide adenine dinucleotide phosphate - reduced in the cytosol. 4-Aminobutyraldehyde:nad[c]+ oxidoreductase (EC 1.2.1.3), encoded by WP_000153502.1 or WP_000115979.1 or WP_071819018.1 or WP_001075696.1.
- L-aspartate + proton -> beta-alanine + Carbon dioxide in the cytosol. Aspartate 1-Decarboxylase (EC 4.1.1.11, 4.1.1.15), encoded by 362663.9.141.peg.
- Anserine + Water <-> 3-Methylhistidine + beta-alanine in the cytosol. beta-Alanyl-N(pai)-methyl-L-histidine hydrolase, encoded by WP_000444545.1.
- beta-Alanopine + Water + Nicotinamide adenine dinucleotide <-> beta-alanine + proton + Nicotinamide adenine dinucleotide - reduced + Pyruvate in the cytosol. N-(D-1-carboxyethyl)-beta-alanine:NAD+ oxidoreductase(beta-alanine-forming), encoded by ECP_RS00255 or WP_000624375.1.
- Water + N-Acetyl-beta-alanine <-> Acetate + beta-alanine in the cytosol. N-Acetyl-beta-alanine amidohydrolase, encoded by ECP_RS03455 or WP_001298321.1 or WP_000271159.1.
- beta-Alanyl-CoA <-> proton + Ammonium + acryloyl-CoA(4-) in the cytosol. beta-Alanyl-CoA cmmonia-lyase, encoded by WP_001230079.1 or ECP_RS21250.
- beta-Aminopropion aldehyde + Water + Nicotinamide adenine dinucleotide -> beta-alanine + 2 proton + Nicotinamide adenine dinucleotide - reduced in the cytosol. Beta-Aminopropion Aldehyde:NAD+ Oxidoreductase, encoded by (WP_001075696.1 or WP_071819018.1 or WP_000153502.1 or WP_000115979.1) or ECP_RS07230.

Genes: WP_000153502.1, WP_000115979.1, WP_071819018.1, WP_001075696.1, ECP_RS07365, ECP_RS17980, WP_000799959.1, WP_001289157.1, ECP_RS07230, 362663.9.141.peg, WP_001230079.1, ECP_RS21250, WP_000444545.1, ECP_RS00255, WP_000624375.1, ECP_RS03455, WP_001298321.1, WP_000271159.1